Polycyclic aromatic hydrocarbon degradation in Nitratifractor salsuginis (strain DSM 16511 / JCM 12458 / E9I37-1)
Subsystem of Path2Models BMID000000141595, a genome-scale metabolic model of Nitratifractor salsuginis (strain DSM 16511 / JCM 12458 / E9I37-1). It holds 3 reactions and 1 gene.
The model assigns no subsystems; reactions are grouped by the KEGG pathway of their KEGG reaction, so a group may be only a fragment of its pathway. Arrows are two-way because the pipeline did not curate directions.

1. R05657 (MNXR59905_i), EC 2.1.1.-
   1-phenanthrol + CH3-R ⇌ L-argininium(1+) + 1-methoxyphenanthrene  (intracellular)
   Genes: Nitsa_1542

2. R09180 (MNXR61052_i), EC 2.1.1.-
   CH3-R + 1-Hydroxy-6-methoxypyrene ⇌ 1,6-Dimethoxypyrene + L-argininium(1+)  (intracellular)
   Genes: Nitsa_1542

3. R09177 (MNXR18659_i), EC 2.1.1.-
   H(+) + S-adenosyl-L-homocysteine + 1-Methoxypyrene ⇌ S-adenosyl-L-methionine + 1-Hydroxypyrene  (intracellular)
   Genes: Nitsa_1542